Cardiolipin Biosynthesis CL(i-12:0/a-15:0/i-16:0/i-17:0) (SMP0049958, PW050866)

Organism: Homo sapiens
Category: Disease

Steps:
1. NADH + Dihydroxyacetone phosphate + Hydrogen Ion => NAD + Glycerol 3-phosphate; enzyme: Glycerol-3-phosphate dehydrogenase [NAD(+)], cytoplasmic (GPD1)
2. Isododecanoyl-CoA + Glycerol 3-phosphate => Coenzyme A + LPA(i-12:0/0:0); enzyme: Glycerol-3-phosphate acyltransferase 1, mitochondrial (GPAM)
3. LPA(i-12:0/0:0) + Anteisopentadecanoyl-CoA => Coenzyme A + PA(i-12:0/a-15:0); enzyme: 1-acyl-sn-glycerol-3-phosphate acyltransferase epsilon (AGPAT5)
4. Cytidine triphosphate + PA(i-12:0/a-15:0) => CDP-DG(i-12:0/a-15:0) + Pyrophosphate; enzyme: Phosphatidate cytidylyltransferase 2 (CDS2); EC 2.7.7.41
5. CDP-DG(i-12:0/a-15:0) + Glycerol 3-phosphate => Cytidine monophosphate + PGP(i-12:0/a-15:0); enzyme: CDP-diacylglycerol--glycerol-3-phosphate 3-phosphatidyltransferase, mitochondrial (PGS1); EC 2.7.8.5
6. Water + PGP(i-12:0/a-15:0) => PG(i-12:0/a-15:0) + Phosphate; enzyme: Phosphatidylglycerophosphatase and protein-tyrosine phosphatase 1 (PTPMT1)
7. PG(i-12:0/a-15:0) + CDP-DG(i-16:0/i-17:0) => Cytidine monophosphate + CL(i-12:0/a-15:0/i-16:0/i-17:0); enzyme: Cardiolipin synthase (CRLS1)

Linked pathways:
Glycolysis via Dihydroxyacetone phosphate

Proteins:
Phosphatidate cytidylyltransferase 2 (CDS2, O95674); Cardiolipin synthase (CRLS1, Q9UJA2); CDP-diacylglycerol--glycerol-3-phosphate 3-phosphatidyltransferase, mitochondrial (PGS1, Q32NB8); Glycerol-3-phosphate acyltransferase 1, mitochondrial (GPAM, Q9HCL2); Glycerol-3-phosphate dehydrogenase [NAD(+)], cytoplasmic (GPD1, P21695); Phosphatidylglycerophosphatase and protein-tyrosine phosphatase 1 (PTPMT1, Q8WUK0); 1-acyl-sn-glycerol-3-phosphate acyltransferase epsilon (AGPAT5, Q9NUQ2)

Metabolites:
Anteisopentadecanoyl-CoA; CDP-DG(i-12:0/a-15:0); CDP-DG(i-16:0/i-17:0); CL(i-12:0/a-15:0/i-16:0/i-17:0); Coenzyme A; Cytidine monophosphate; Cytidine triphosphate; Dihydroxyacetone phosphate; Glycerol 3-phosphate; Hydrogen Ion; Isododecanoyl-CoA; LPA(i-12:0/0:0); NAD; NADH; PA(i-12:0/a-15:0); PG(i-12:0/a-15:0); PGP(i-12:0/a-15:0); Phosphate; Pyrophosphate; Water

Summary:
Cardiolipin (CL) is an important component of the inner mitochondrial membrane where it constitutes about 20% of the total lipid composition. It is essential for the optimal function of numerous enzymes that are involved in mitochondrial energy metabolism. (Wikipedia) Cardiolipin biosynthesis occurs mainly in the mitochondria, but there also exists an alternative synthesis route for CDP-diacylglycerol that takes place in the endoplasmic reticulum. This second route may supplement this pathway. All membrane-localized enzymes are coloured dark green in the image. First, dihydroxyacetone phosphate (or glycerone phosphate) from glycolysis is used by the cytosolic enzyme glycerol-3-phosphate dehydrogenase [NAD(+)] to synthesize sn-glycerol 3-phosphate. Second, the mitochondrial outer membrane enzyme glycerol-3-phosphate acyltransferase esterifies an acyl-group to the sn-1 position of sn-glycerol 3-phosphate to form 1-acyl-sn-glycerol 3-phosphate (lysophosphatidic acid or LPA). Third, the enzyme 1-acyl-sn-glycerol-3-phosphate acyltransferase converts LPA into phosphatidic acid (PA or 1,2-diacyl-sn-glycerol 3-phosphate) by esterifying an acyl-group to the sn-2 position of the glycerol backbone. PA is then transferred to the inner mitochondrial membrane to continue cardiolipin synthesis. Fourth, magnesium-dependent phosphatidate cytidylyltransferase catalyzes the conversion of PA into CDP-diacylglycerol. Fifth, CDP-diacylglycerol--glycerol-3-phosphate 3-phosphatidyltransferase synthesizes phosphatidylglycerophosphate (PGP). Sixth, phosphatidylglycerophosphatase and protein-tyrosine phosphatase dephosphorylates PGP to form phosphatidylglycerol (PG). Last, cardiolipin synthase catalyzes the synthesis of cardiolipin by transferring a phosphatidyl group from a second CDP-diacylglycerol to PG. It requires a divalent metal cation cofactor. Newly synthesized cardiolipins undergo remodeling, a process carried out by the enzyme tafazzin. A mutated tafazzin gene disrupts this post-synthetic remodeling and causes Barth syndrome (BTHS), an X-linked human disease (PMID: 16973164). BTHS patients seem to lack acyl specificity and consequently, many potential cardiolipin species can exist (PMID: 16226238).

References:
PMID 16678169, PMID 21173190, PMID 22409430, PMID 18238778, PMID 16460752, PMID 24549054, PMID 7772607, PMID 14702039, PMID 17974005